AAA028P02_SEED_model (celawson87/reverseEcology): Reactions with no subsystem (part 2 of 2)
Organism: an organism or community that the file does not name
188 reactions and 124 genes.

94. anteisoheptadecanoyl-lipoteichoic acid synthesis (n=24), linked, N-acetylglucosamine substituted, EC 2.7.8.-
   24 UDP-N-acetylglucosamine + Anteisoheptadecanoyllipoteichoic acid (n=24), linked, unsubstituted ⇌ 24 UDP + Anteisoheptadecanoyllipoteichoic acid (n=24), linked, N-acetyl-D-glucosamine  (cytosol_0)
   Genes: kb|g.261692.CDS.634

95. trans-Octodec-2-enoyl-ACP:NAD+ oxidoreductase (A-specific), EC 1.3.1.0
   H+ + NADH + trans-Octodec-2-enoyl-ACP → Octodecanoyl-ACP + NAD  (cytosol_0)
   Genes: kb|g.261692.CDS.870 or kb|g.261692.CDS.877

96. DNA replication
   → DNA replication  (cytosol_0)
   Genes: kb|g.261692.CDS.577 and kb|g.261692.CDS.576 and kb|g.261692.CDS.85 and unknown genes and kb|g.261692.CDS.67 and kb|g.261692.CDS.60 and kb|g.261692.CDS.381 and unknown gene and (kb|g.261692.CDS.26 or kb|g.261692.CDS.555) and unknown gene and kb|g.261692.CDS.228 and unknown gene and kb|g.261692.CDS.429 and kb|g.261692.CDS.226 and kb|g.261692.CDS.572 and kb|g.261692.CDS.210 and kb|g.261692.CDS.821 and kb|g.261692.CDS.573 and kb|g.261692.CDS.492 and unknown gene and kb|g.261692.CDS.413 and kb|g.261692.CDS.430

97. Lysophospholipase L2 (2-acylglycerophosphoglycerol, n-C14:1), EC 3.1.1.5
   H2O + 2-Acyl-sn-glycero-3-phosphoglycerol tetradec-7-enoyl → H+ + tetradecenoate + Glycerophosphoglycerol  (cytosol_0)
   Genes: kb|g.261692.CDS.933

98. 5-methyl-3-oxo-hexanoyl-ACP:NADP+ oxidoreductase, EC 1.1.1.0
   5-methyl-3-oxo-hexanoyl-ACP + H+ + NADPH ⇌ NADP + 5-methyl-3-hydroxy-hexanoyl-ACP  (cytosol_0)
   Genes: kb|g.261692.CDS.869 or kb|g.261692.CDS.850

99. 13-methyl-trans-tetra-dec-2-enoyl-ACP:NAD+ oxidoreductase (A-specific), EC 1.3.1.0
   H+ + NADH + 13-methyl-trans-tetra-dec-2-enoyl-ACP → 13-methyl-tetra-decanoyl-ACP + NAD  (cytosol_0)
   Genes: kb|g.261692.CDS.870 or kb|g.261692.CDS.877

100. 1-octadec-7-enoyl-sn-glycerol 3-phosphate O-acyltransferase (n-C18:1), EC 2.3.1.51
   1-octadec-11-enoyl-sn-glycerol 3-phosphate + Octadecenoyl-ACP → ACP + 1,2-dioctadec-11-enoyl-sn-glycerol 3-phosphate  (cytosol_0)
   Genes: kb|g.261692.CDS.531

101. CDP-diacylglycerol synthetase (n-C18:1), EC 2.7.7.41
   1,2-dioctadec-11-enoyl-sn-glycerol 3-phosphate + CTP ⇌ CDP-1,2-dioctadec-11-enoylglycerol + PPi  (cytosol_0)
   Genes: kb|g.261692.CDS.400

102. 6-methyl-trans-oct-2-enoyl-ACP:NAD+ oxidoreductase (A-specific), EC 1.3.1.0
   H+ + NADH + 6-methyl-trans-oct-2-enoyl-ACP → 6-methyl-octanoyl-ACP + NAD  (cytosol_0)
   Genes: kb|g.261692.CDS.870 or kb|g.261692.CDS.877

103. myristoyl-1-acylglycerol-3-phosphate O-acyltransferase, EC 2.3.1.51
   1-tetradecanoyl-sn-glycerol 3-phosphate + Myristoyl-CoA → 1,2-ditetradecanoyl-sn-glycerol 3-phosphate + CoA  (cytosol_0)
   Genes: kb|g.261692.CDS.531

104. CDP-diacylglycerol synthetase (n-C14:0), EC 2.7.7.41
   1,2-ditetradecanoyl-sn-glycerol 3-phosphate + CTP ⇌ CDP-1,2-ditetradecanoylglycerol + PPi  (cytosol_0)
   Genes: kb|g.261692.CDS.400

105. succinate dehyrdogenase
   Ubiquinone-8 + FADH2 → FAD + Ubiquinol-8  (cytosol_0)
   Genes: (kb|g.261692.CDS.796 and kb|g.261692.CDS.795) or kb|g.261692.CDS.793 or kb|g.261692.CDS.794

106. 1-tetradecanoyl-sn-glycerol 3-phosphate O-acyltransferase (n-C12:0), EC 2.3.1.51
   1-dodecanoyl-sn-glycerol 3-phosphate + Dodecanoyl-ACP → 1,2-didodecanoyl-sn-glycerol 3-phosphate + ACP  (cytosol_0)
   Genes: kb|g.261692.CDS.531

107. CDP-diacylglycerol synthetase (n-C12:0), EC 2.7.7.41
   1,2-didodecanoyl-sn-glycerol 3-phosphate + CTP ⇌ PPi + CDP-1,2-didodecanoylglycerol  (cytosol_0)
   Genes: kb|g.261692.CDS.400

108. Lysophospholipase L1 (2-acylglycerophosphoethanolamine, n-C18:0) (periplasm), EC 3.1.1.5
   H+ + H2O + L-2-Lysophosphatidylethanolamine → ocdca + Glycerophosphoethanolamine  (cytosol_0)
   Genes: kb|g.261692.CDS.933

109. 10-methyl-trans-dodec-2-enoyl-ACP:NAD+ oxidoreductase (A-specific), EC 1.3.1.0
   H+ + NADH + 10-methyl-trans-dodec-2-enoyl-ACP → 10-methyl-dodecanoyl-ACP + NAD  (cytosol_0)
   Genes: kb|g.261692.CDS.870 or kb|g.261692.CDS.877

110. 11-methyl-3-oxo-dodecanoyl-ACP:NADP+ oxidoreductase, EC 1.1.1.0
   H+ + 11-methyl-3-oxo-dodecanoyl-ACP + NADPH ⇌ 11-methyl-3-hydroxy-dodecanoyl-ACP + NADP  (cytosol_0)
   Genes: kb|g.261692.CDS.869 or kb|g.261692.CDS.850

111. isoheptadecanoyl-1-acylglycerol-3-phosphate O-acyltransferase, EC 2.3.1.51
   fa11coa + 1-isoheptadecanoyl-sn-glycerol 3-phosphate → 1,2-diisoheptadecanoyl-sn-glycerol 3-phosphate + CoA  (cytosol_0)
   Genes: kb|g.261692.CDS.531

112. isoheptadecanoyl-phosphatidate cytidylyltransferase, EC 2.7.7.41
   1,2-diisoheptadecanoyl-sn-glycerol 3-phosphate + CTP ⇌ CDP-1,2-diisoheptadecanoylglycerol + PPi  (cytosol_0)
   Genes: kb|g.261692.CDS.400

113. 3-Hydroxyoctodecanoyl-ACP:NADP+ oxidoreductase, EC 1.1.1.0
   H+ + 3-Oxooctodecanoyl-ACP + NADPH ⇌ NADP + 3-Hydroxyoctodecanoyl-ACP  (cytosol_0)
   Genes: kb|g.261692.CDS.869 or kb|g.261692.CDS.850

114. 8-methyl-3-oxo-decanoyl-ACP:NADP+ oxidoreductase, EC 1.1.1.0
   H+ + 8-methyl-3-oxo-decanoyl-ACP + NADPH ⇌ NADP + 8-methyl-3-hydroxy-decanoyl-ACP  (cytosol_0)
   Genes: kb|g.261692.CDS.869 or kb|g.261692.CDS.850

115. palmitoyl-1-acylglycerol-3-phosphate O-acyltransferase, EC 2.3.1.51
   Palmitoyl-CoA + 1-hexadecanoyl-sn-glycerol 3-phosphate → 1,2-dihexadecanoyl-sn-glycerol 3-phosphate + CoA  (cytosol_0)
   Genes: kb|g.261692.CDS.531

116. CDP-diacylglycerol synthetase (n-C16:0), EC 2.7.7.41
   1,2-dihexadecanoyl-sn-glycerol 3-phosphate + CTP ⇌ PPi + CDP-1,2-dihexadecanoylglycerol  (cytosol_0)
   Genes: kb|g.261692.CDS.400

117. isohexadecanoyl-lipoteichoic acid synthesis (n=24), linked, N-acetylglucosamine substituted, EC 2.7.8.-
   Isohexadecanoyllipoteichoic acid (n=24), linked, unsubstituted + 24 UDP-N-acetylglucosamine ⇌ 24 UDP + Isohexadecanoyllipoteichoic acid (n=24), linked, N-acetyl-D-glucosamine  (cytosol_0)
   Genes: kb|g.261692.CDS.634

118. 8-methyl-3-oxo-nonanoyl-ACP:NADP+ oxidoreductase, EC 1.1.1.0
   8-methyl-3-oxo-nonanoyl-ACP + H+ + NADPH ⇌ 8-methyl-3-hydroxy-nonanoyl-ACP + NADP  (cytosol_0)
   Genes: kb|g.261692.CDS.869 or kb|g.261692.CDS.850

119. stearoyl-lipoteichoic acid synthesis (n=24), linked, N-acetylglucosamine substituted, EC 2.7.8.-
   Stearoyllipoteichoic acid (n=24), linked, unsubstituted + 24 UDP-N-acetylglucosamine ⇌ 24 UDP + Stearoyllipoteichoic acid (n=24), linked, N-acetyl-D-glucosamine  (cytosol_0)
   Genes: kb|g.261692.CDS.634

120. 9-methyl-3-oxo-decanoyl-ACP:NADP+ oxidoreductase, EC 1.1.1.0
   9-methyl-3-oxo-decanoyl-ACP + H+ + NADPH ⇌ NADP + 9-methyl-3-hydroxy-decanoyl-ACP  (cytosol_0)
   Genes: kb|g.261692.CDS.869 or kb|g.261692.CDS.850

121. 7-methyl-trans-oct-2-enoyl-ACP:NAD+ oxidoreductase (A-specific), EC 1.3.1.0
   7-methyl-trans-oct-2-enoyl-ACP + H+ + NADH → NAD + 7-methyl-octanoyl-ACP  (cytosol_0)
   Genes: kb|g.261692.CDS.870 or kb|g.261692.CDS.877

122. anteisopentadecanoyl-1-acylglycerol-3-phosphate O-acyltransferase, EC 2.3.1.51
   fa4coa + 1-anteisopentadecanoyl-sn-glycerol 3-phosphate → 1,2-dianteisopentadecanoyl-sn-glycerol 3-phosphate + CoA  (cytosol_0)
   Genes: kb|g.261692.CDS.531

123. anteisopentadecanoyl-phosphatidate cytidylyltransferase, EC 2.7.7.41
   1,2-dianteisopentadecanoyl-sn-glycerol 3-phosphate + CTP ⇌ PPi + CDP-1,2-dianteisopentadecanoylglycerol  (cytosol_0)
   Genes: kb|g.261692.CDS.400

124. 15-methyl-trans-hexa-dec-2-enoyl-ACP:NAD+ oxidoreductase (A-specific), EC 1.3.1.0
   H+ + NADH + 15-methyl-trans-hexa-dec-2-enoyl-ACP → NAD + 15-methyl-hexa-decanoyl-ACP  (cytosol_0)
   Genes: kb|g.261692.CDS.870 or kb|g.261692.CDS.877

125. 4-methyl-trans-hex-2-enoyl-ACP:NAD+ oxidoreductase (A-specific), EC 1.3.1.0
   H+ + 4-methyl-trans-hex-2-enoyl-ACP + NADH → NAD + 4-methyl-hexanoyl-ACP  (cytosol_0)
   Genes: kb|g.261692.CDS.870 or kb|g.261692.CDS.877

126. RNA transcription
   → RNA transcription  (cytosol_0)
   Genes: unknown genes and kb|g.261692.CDS.557 and unknown genes and kb|g.261692.CDS.387 and kb|g.261692.CDS.588 and unknown gene and kb|g.261692.CDS.379 and kb|g.261692.CDS.587 and kb|g.261692.CDS.665

127. 1-hexadecanoyl-sn-glycerol 3-phosphate O-acyltransferase (n-C16:0), EC 2.3.1.51
   1-hexadecanoyl-sn-glycerol 3-phosphate + Palmitoyl-ACP → ACP + 1,2-dihexadecanoyl-sn-glycerol 3-phosphate  (cytosol_0)
   Genes: kb|g.261692.CDS.531

128. 12-methyl-trans-tridec-2-enoyl-ACP:NAD+ oxidoreductase (A-specific), EC 1.3.1.0
   H+ + NADH + 12-methyl-trans-tridec-2-enoyl-ACP → 12-methyl-tridecanoyl-ACP + NAD  (cytosol_0)
   Genes: kb|g.261692.CDS.870 or kb|g.261692.CDS.877

129. citrate hydro-lyase, EC 4.2.1.3
   Citrate ⇌ Isocitrate  (cytosol_0)
   Genes: unknown genes and kb|g.261692.CDS.438

130. 9-methyl-trans-dec-2-enoyl-ACP:NAD+ oxidoreductase (A-specific), EC 1.3.1.0
   H+ + NADH + 9-methyl-trans-dec-2-enoyl-ACP → 9-methyl-decanoyl-ACP + NAD  (cytosol_0)
   Genes: kb|g.261692.CDS.870 or kb|g.261692.CDS.877

131. 12-methyl-3-oxo-tridecanoyl-ACP:NADP+ oxidoreductase, EC 1.1.1.0
   12-methyl-3-oxo-tridecanoyl-ACP + H+ + NADPH ⇌ NADP + 12-methyl-3-hydroxy-tridecanoyl-ACP  (cytosol_0)
   Genes: kb|g.261692.CDS.869 or kb|g.261692.CDS.850

132. 6-methyl-3-oxo-octanoyl-ACP:NADP+ oxidoreductase, EC 1.1.1.0
   H+ + 6-methyl-3-oxo-octanoyl-ACP + NADPH ⇌ 6-methyl-3-hydroxy-octanoyl-ACP + NADP  (cytosol_0)
   Genes: kb|g.261692.CDS.869 or kb|g.261692.CDS.850

133. isopentadecanoyl-1-acylglycerol-3-phosphate O-acyltransferase, EC 2.3.1.51
   1-isopentadecanoyl-sn-glycerol 3-phosphate + fa3coa → 1,2-diisopentadecanoyl-sn-glycerol 3-phosphate + CoA  (cytosol_0)
   Genes: kb|g.261692.CDS.531

134. isopentadecanoyl-phosphatidate cytidylyltransferase, EC 2.7.7.41
   1,2-diisopentadecanoyl-sn-glycerol 3-phosphate + CTP ⇌ PPi + CDP-1,2-diisopentadecanoylglycerol  (cytosol_0)
   Genes: kb|g.261692.CDS.400

135. 14-methyl-3-oxo-pentadecanoyl-ACP:NADP+ oxidoreductase, EC 1.1.1.0
   H+ + 14-methyl-3-oxo-pentadecanoyl-ACP + NADPH ⇌ NADP + 14-methyl-3-hydroxy-pentadecanoyl-ACP  (cytosol_0)
   Genes: kb|g.261692.CDS.869 or kb|g.261692.CDS.850

136. 4-methyl-trans-pent-2-enoyl-ACP:NAD+ oxidoreductase (A-specific), EC 1.3.1.0
   H+ + NADH + 4-methyl-trans-pent-2-enoyl-ACP → NAD + 4-methyl-pentanoyl-ACP  (cytosol_0)
   Genes: kb|g.261692.CDS.870 or kb|g.261692.CDS.877

137. 6-methyl-trans-hept-2-enoyl-ACP:NAD+ oxidoreductase (A-specific), EC 1.3.1.0
   H+ + 6-methyl-trans-hept-2-enoyl-ACP + NADH → NAD + 6-methyl-heptanoyl-ACP  (cytosol_0)
   Genes: kb|g.261692.CDS.870 or kb|g.261692.CDS.877

138. 8-methyl-trans-dec-2-enoyl-ACP:NAD+ oxidoreductase (A-specific), EC 1.3.1.0
   8-methyl-trans-dec-2-enoyl-ACP + H+ + NADH → 8-methyl-decanoyl-ACP + NAD  (cytosol_0)
   Genes: kb|g.261692.CDS.870 or kb|g.261692.CDS.877

139. 4-methyl-3-oxo-pentanoyl-ACP:NADP+ oxidoreductase, EC 1.1.1.0
   H+ + 4-methyl-3-oxo-pentanoyl-ACP + NADPH ⇌ NADP + 4-methyl-3-hydroxy-pentanoyl-ACP  (cytosol_0)
   Genes: kb|g.261692.CDS.869 or kb|g.261692.CDS.850

140. MECDPDH
   H+ + 2-C-methyl-D-erythritol2-4-cyclodiphosphate + NADH → H2O + NAD + 1-Hydroxy-2-methyl-2-butenyl 4-diphosphate  (cytosol_0)
   Genes: kb|g.261692.CDS.663

141. guanylate kinase (GMP:dATP), EC 2.7.4.8
   GMP + dATP ⇌ dADP + GDP  (cytosol_0)
   Genes: kb|g.261692.CDS.488

142. palmitoyl-lipoteichoic acid synthesis (n=24), linked, N-acetylglucosamine substituted, EC 2.7.8.-
   Palmitoyllipoteichoic acid (n=24), linked, unsubstituted + 24 UDP-N-acetylglucosamine ⇌ 24 UDP + Palmitoyllipoteichoic acid (n=24), linked, N-acetyl-D-glucosamine  (cytosol_0)
   Genes: kb|g.261692.CDS.634

143. 1-hexadec-7-enoyl-sn-glycerol 3-phosphate O-acyltransferase (n-C16:1), EC 2.3.1.51
   Hexadecenoyl-ACP + 1-hexadec-9-enoyl-sn-glycerol 3-phosphate → ACP + 1,2-dihexadec-9-enoyl-sn-glycerol 3-phosphate  (cytosol_0)
   Genes: kb|g.261692.CDS.531

144. CDP-diacylglycerol synthetase (n-C16:1), EC 2.7.7.41
   1,2-dihexadec-9-enoyl-sn-glycerol 3-phosphate + CTP ⇌ PPi + CDP-1,2-dihexadec-9-enoylglycerol  (cytosol_0)
   Genes: kb|g.261692.CDS.400

145. isotetradecanoyl-lipoteichoic acid synthesis (n=24), linked, N-acetylglucosamine substituted, EC 2.7.8.-
   Isotetradecanoyllipoteichoic acid (n=24), linked, unsubstituted + 24 UDP-N-acetylglucosamine ⇌ 24 UDP + Isotetradecanoyllipoteichoic acid (n=24), linked, N-acetyl-D-glucosamine  (cytosol_0)
   Genes: kb|g.261692.CDS.634

146. 5-methyl-trans-hex-2-enoyl-ACP:NAD+ oxidoreductase (A-specific), EC 1.3.1.0
   H+ + NADH + 5-methyl-trans-hex-2-enoyl-ACP → 5-methyl-hexanoyl-ACP + NAD  (cytosol_0)
   Genes: kb|g.261692.CDS.870 or kb|g.261692.CDS.877

147. 13-methyl-3-oxo-tetra-decanoyl-ACP:NADP+ oxidoreductase, EC 1.1.1.0
   13-methyl-3-oxo-tetra-decanoyl-ACP + H+ + NADPH ⇌ NADP + 13-methyl-3-hydroxy-tetra-decanoyl-ACP  (cytosol_0)
   Genes: kb|g.261692.CDS.869 or kb|g.261692.CDS.850

148. 1-octadecanoyl-sn-glycerol 3-phosphate O-acyltransferase (n-C18:0), EC 2.3.1.51
   Octadecanoyl-ACP + 1-octadecanoyl-sn-glycerol 3-phosphate → ACP + 1,2-dioctadecanoyl-sn-glycerol 3-phosphate  (cytosol_0)
   Genes: kb|g.261692.CDS.531

149. CDP-diacylglycerol synthetase (n-C18:0), EC 2.7.7.41
   1,2-dioctadecanoyl-sn-glycerol 3-phosphate + CTP ⇌ CDP-1,2-dioctadecanoylglycerol + PPi  (cytosol_0)
   Genes: kb|g.261692.CDS.400

150. isoheptadecanoyl-lipoteichoic acid synthesis (n=24), linked, N-acetylglucosamine substituted, EC 2.7.8.-
   Isoheptadecanoyllipoteichoic acid (n=24), linked, unsubstituted + 24 UDP-N-acetylglucosamine ⇌ Isoheptadecanoyllipoteichoic acid (n=24), linked, N-acetyl-D-glucosamine + 24 UDP  (cytosol_0)
   Genes: kb|g.261692.CDS.634

151. 11-methyl-trans-dodec-2-enoyl-ACP:NAD+ oxidoreductase (A-specific), EC 1.3.1.0
   H+ + NADH + 11-methyl-trans-dodec-2-enoyl-ACP → NAD + 11-methyl-dodecanoyl-ACP  (cytosol_0)
   Genes: kb|g.261692.CDS.870 or kb|g.261692.CDS.877

152. Lysophospholipase L2 (2-acylglycerophosphotidate, n-C14:1), EC 3.1.1.5
   H2O + 2-tetradec-7-enoyl-sn-glycerol 3-phosphate → H+ + Glycerol-3-phosphate + tetradecenoate  (cytosol_0)
   Genes: kb|g.261692.CDS.933

153. 3-Hydroxy-2-methylpropanoate:NAD+ oxidoreductase, EC 1.1.1.35
   3-Hydroxyisobutyrate + NAD ⇌ H+ + 3-Oxo-2-methylpropanoate + NADH  (cytosol_0)
   Genes: kb|g.261692.CDS.966

154. 2-Methyl-3-oxopropanoate:NAD+ oxidoreductase (CoA-propanoylating), EC 1.2.1.27
   3-Oxo-2-methylpropanoate + NAD + CoA ⇌ Propionyl-CoA + CO2 + NADH  (cytosol_0)
   Genes: kb|g.261692.CDS.739

155. aldehyde dehydrogenase (aminoacetaldehyde, NAD)
   H2O + NAD + Aminoacetaldehyde → 2 H+ + NADH + Glycine  (cytosol_0)
   Genes: kb|g.261692.CDS.741

156. aminopeptidase
   gly-pro-L + H2O → H+ + L-Proline + Glycine  (cytosol_0)
   Genes: kb|g.261692.CDS.31

157. aminopeptidase, EC 3.4.13.18
   H2O + Ala-Leu → L-Leucine + L-Alanine  (cytosol_0)
   Genes: kb|g.261692.CDS.31

158. 8-methyl-trans-non-2-enoyl-ACP:NAD+ oxidoreductase (A-specific), EC 1.3.1.0
   8-methyl-trans-non-2-enoyl-ACP + H+ + NADH → 8-methyl-nonanoyl-ACP + NAD  (cytosol_0)
   Genes: kb|g.261692.CDS.870 or kb|g.261692.CDS.877

159. 4-methyl-3-oxo-hexanoyl-ACP:NADP+ oxidoreductase, EC 1.1.1.0
   4-methyl-3-oxo-hexanoyl-ACP + H+ + NADPH ⇌ NADP + 4-methyl-3-hydroxy-hexanoyl-ACP  (cytosol_0)
   Genes: kb|g.261692.CDS.869 or kb|g.261692.CDS.850

160. 14-methyl-trans-hexa-dec-2-enoyl-ACP:NAD+ oxidoreductase (A-specific), EC 1.3.1.0
   14-methyl-trans-hexa-dec-2-enoyl-ACP + H+ + NADH → 14-methyl-hexa-decanoyl-ACP + NAD  (cytosol_0)
   Genes: kb|g.261692.CDS.870 or kb|g.261692.CDS.877

161. 1-tetradec-7-enoyl-sn-glycerol 3-phosphate O-acyltransferase (n-C14:1), EC 2.3.1.51
   Tetradecenoyl-ACP + 1-tetradec-7-enoyl-sn-glycerol 3-phosphate → ACP + 1,2-ditetradec-7-enoyl-sn-glycerol 3-phosphate  (cytosol_0)
   Genes: kb|g.261692.CDS.531

162. CDP-diacylglycerol synthetase (n-C14:1), EC 2.7.7.41
   1,2-ditetradec-7-enoyl-sn-glycerol 3-phosphate + CTP ⇌ PPi + CDP-1,2-ditetradec-7-enoylglycerol  (cytosol_0)
   Genes: kb|g.261692.CDS.400

163. anteisopentadecanoyl-lipoteichoic acid synthesis (n=24), linked, N-acetylglucosamine substituted, EC 2.7.8.-
   Anteisopentadecanoyllipoteichoic acid (n=24), linked, unsubstituted + 24 UDP-N-acetylglucosamine ⇌ 24 UDP + Anteisopentadecanoyllipoteichoic acid (n=24), linked, N-acetyl-D-glucosamine  (cytosol_0)
   Genes: kb|g.261692.CDS.634

164. 6-methyl-3-oxo-heptanoyl-ACP:NADP+ oxidoreductase, EC 1.1.1.0
   6-methyl-3-oxo-heptanoyl-ACP + H+ + NADPH ⇌ NADP + 6-methyl-3-hydroxy-heptanoyl-ACP  (cytosol_0)
   Genes: kb|g.261692.CDS.869 or kb|g.261692.CDS.850

165. isotetradecanoyl-1-acylglycerol-3-phosphate O-acyltransferase, EC 2.3.1.51
   1-isotetradecanoyl-sn-glycerol 3-phosphate + fa1coa → CoA + 1,2-diisotetradecanoyl-sn-glycerol 3-phosphate  (cytosol_0)
   Genes: kb|g.261692.CDS.531

166. isotetradecanoyl-phosphatidate cytidylyltransferase, EC 2.7.7.41
   1,2-diisotetradecanoyl-sn-glycerol 3-phosphate + CTP ⇌ CDP-1,2-diisotetradecanoylglycerol + PPi  (cytosol_0)
   Genes: kb|g.261692.CDS.400

167. 15-methyl-3-oxo-hexa-decanoyl-ACP:NADP+ oxidoreductase, EC 1.1.1.0
   15-methyl-3-oxo-hexa-decanoyl-ACP + H+ + NADPH ⇌ NADP + 15-methyl-3-hydroxy-hexa-decanoyl-ACP  (cytosol_0)
   Genes: kb|g.261692.CDS.869 or kb|g.261692.CDS.850

168. Lysophospholipase L1 (2-acylglycerophosphotidate, n-C14:1) (periplasm), EC 3.1.1.5
   H2O + 1-tetradec-7-enoyl-sn-glycerol 3-phosphate → H+ + Glycerol-3-phosphate + tetradecenoate  (cytosol_0)
   Genes: kb|g.261692.CDS.933

169. 14-methyl-trans-pentadec-2-enoyl-ACP:NAD+ oxidoreductase (A-specific), EC 1.3.1.0
   14-methyl-trans-pentadec-2-enoyl-ACP + H+ + NADH → 14-methyl-pentadecanoyl-ACP + NAD  (cytosol_0)
   Genes: kb|g.261692.CDS.870 or kb|g.261692.CDS.877

170. 1-tetradecanoyl-sn-glycerol 3-phosphate O-acyltransferase (n-C14:0), EC 2.3.1.51
   1-tetradecanoyl-sn-glycerol 3-phosphate + Myristoyl-ACP → 1,2-ditetradecanoyl-sn-glycerol 3-phosphate + ACP  (cytosol_0)
   Genes: kb|g.261692.CDS.531

171. 7-methyl-3-oxo-octanoyl-ACP:NADP+ oxidoreductase, EC 1.1.1.0
   H+ + 7-methyl-3-oxo-octanoyl-ACP + NADPH ⇌ NADP + 7-methyl-3-hydroxy-octanoyl-ACP  (cytosol_0)
   Genes: kb|g.261692.CDS.869 or kb|g.261692.CDS.850

172. stearoyl-1-acylglycerol-3-phosphate O-acyltransferase, EC 2.3.1.51
   1-octadecanoyl-sn-glycerol 3-phosphate + strcoa → 1,2-dioctadecanoyl-sn-glycerol 3-phosphate + CoA  (cytosol_0)
   Genes: kb|g.261692.CDS.531

173. 14-methyl-3-oxo-hexa-decanoyl-ACP:NADP+ oxidoreductase, EC 1.1.1.0
   H+ + 14-methyl-3-oxo-hexa-decanoyl-ACP + NADPH ⇌ 14-methyl-3-hydroxy-hexa-decanoyl-ACP + NADP  (cytosol_0)
   Genes: kb|g.261692.CDS.869 or kb|g.261692.CDS.850

174. isopentadecanoyl-lipoteichoic acid synthesis (n=24), linked, N-acetylglucosamine substituted, EC 2.7.8.-
   Isopentadecanoyllipoteichoic acid (n=24), linked, unsubstituted + 24 UDP-N-acetylglucosamine ⇌ Isopentadecanoyllipoteichoic acid (n=24), linked, N-acetyl-D-glucosamine + 24 UDP  (cytosol_0)
   Genes: kb|g.261692.CDS.634

175. Ferrocytochrome-c:oxygen oxidoreductase, EC 1.9.3.1
   4 H+ + 4 Cytochrome c2+ + O2 ⇌ 2 H2O + 4 Cytochrome c3+  (cytosol_0)
   Genes: kb|g.261692.CDS.838

176. rxn04132
   H2O + 5-Hydroxyisourate → CO2 + (R)-Allantoin  (cytosol_0)
   Genes: unknown gene

177. rxn04133
   H2O + 5-Hydroxyisourate → Allantoin + CO2  (cytosol_0)
   Genes: unknown gene

178. EX H
   H+ ⇌ H_b  (extracellular_0)

179. fumarate reductase, EC 1.3.99.1
   Fumarate + Menaquinol 8 ⇌ Succinate + Menaquinone 8  (cytosol_0)
   Genes: (kb|g.261692.CDS.796 and kb|g.261692.CDS.795) or (unknown gene and kb|g.261692.CDS.794 and unknown gene and kb|g.261692.CDS.793 and unknown genes or kb|g.261692.CDS.795

180. fumarate reductase, EC 1.3.99.1
   Fumarate + 2-Demethylmenaquinol 8 ⇌ Succinate + 2-Demethylmenaquinone 8  (cytosol_0)
   Genes: (kb|g.261692.CDS.796 and kb|g.261692.CDS.795) or kb|g.261692.CDS.795 or (unknown gene and kb|g.261692.CDS.794 and unknown gene and kb|g.261692.CDS.793 and unknown genes

181. NADH dehydrogenase (demethylmenaquinone-8 & 0 protons), EC 1.6.5.3
   H+ + NADH + 2-Demethylmenaquinone 8 → NAD + 2-Demethylmenaquinol 8  (cytosol_0)
   Genes: kb|g.261692.CDS.314

182. NADH dehydrogenase (menaquinone-8 & 0 protons), EC 1.6.5.3
   H+ + NADH + Menaquinone 8 → NAD + Menaquinol 8  (cytosol_0)
   Genes: kb|g.261692.CDS.314

183. Malate dehydrogenase (menaquinone 8 as acceptor), EC 1.1.99.16
   L-Malate + Menaquinone 8 → Oxaloacetate + Menaquinol 8  (cytosol_0)
   Genes: kb|g.261692.CDS.450

184. dihydroorotic acid (menaquinone-8), EC 1.3.3.1
   S-Dihydroorotate + Menaquinone 8 → Orotate + Menaquinol 8  (cytosol_0)
   Genes: kb|g.261692.CDS.872

185. cysteine synthase (Thiosulfate), EC 2.5.1.47
   H2S2O3 + trdrd + O-Acetyl-L-serine → trdox + L-Cysteine + Sulfite + Acetate  (cytosol_0)
   Genes: kb|g.261692.CDS.337

186. peptide-methionine:thioredoxin-disulfide S-oxidoreductase, EC 1.8.4.12
   trdox + H2O + Peptide-L-methionine ⇌ Peptide-L-methionine (R)-S-oxide + trdrd  (cytosol_0)
   Genes: kb|g.261692.CDS.271

187. Acetyl-CoA:carbon-dioxide ligase (ADP-forming), EC 6.4.1.2
   Carboxybiotin-carboxyl-carrier protein + Acetyl-CoA → Holo-[carboxylase] + Malonyl-CoA  (cytosol_0)
   Genes: kb|g.261692.CDS.774 and kb|g.261692.CDS.774

188. biotin-carboxyl-carrier-protein:carbon-dioxide ligase (ADP-forming), EC 6.3.4.14
   ATP + Holo-[carboxylase] + H2CO3 ⇌ H+ + Phosphate + Carboxybiotin-carboxyl-carrier protein + ADP  (cytosol_0)
   Genes: kb|g.261692.CDS.781 and kb|g.261692.CDS.781 and unknown genes